One subsystem of filtered-Reactions.tbl (DriesClose/Validation-PaRMMoSaHN), a genome-scale metabolic model of an organism or community that the file does not name: 6 reactions and 3 genes.

1. S-Adenosyl-L-methionine:uroporphyrin-III C-methyltransferase, EC 2.1.1.107
   2 S-Adenosyl-L-methionine + UroporphyrinogenIII <=> H+ + 2 S-Adenosyl-homocysteine + Precorrin 2  (cytosol)
   Genes: HFBJIN_07185

2. S-adenosyl-L-methionine:precorrin-4 C11 methyltransferase, EC 2.1.1.133
   S-Adenosyl-L-methionine + Precorrin 4 <=> H+ + S-Adenosyl-homocysteine + Precorrin 5  (cytosol)
   Genes: HFBJIN_12050

3. S-adenosyl-L-methionine:uroporphyrinogen-III C-methyltransferase, EC 2.1.1.107
   S-Adenosyl-L-methionine + UroporphyrinogenIII <=> H+ + S-Adenosyl-homocysteine + Precorrin 1  (cytosol)
   Genes: HFBJIN_07185

4. S-adenosyl-L-methionine:precorrin-1 C-methyltransferase, EC 2.1.1.107
   S-Adenosyl-L-methionine + Precorrin 1 <=> S-Adenosyl-homocysteine + Precorrin 2  (cytosol)
   Genes: HFBJIN_07185

5. cobalt-precorrin-4 methyltransferase, EC 2.1.1.133
   S-Adenosyl-L-methionine + Cobalt-precorrin 4 => H+ + S-Adenosyl-homocysteine + Cobalt-precorrin 5  (cytosol)
   Genes: HFBJIN_12050

6. rxn06887, EC 6.3.5.9
   2 H2O + 2 ATP + 2 L-Glutamine + Hydrogenobyrinate => 2 Phosphate + 2 H+ + 2 ADP + 2 L-Glutamate + Hydrogenobyrinate diamide  (cytosol)
   Genes: HFBJIN_12020

Subsystem: cob(II)yrinate a,c-diamide biosynthesis II (late cobalt incorporation)